DP (cumbof/muODE): 2,4-dinitrotoluene degradation
Organism: an organism or community that the file does not name
3 reactions and 1 gene.

1. 2-Methyl-3-oxopropanoate:NAD+ oxidoreductase (CoA-propanoylating) (rxn00671_c0), EC 1.2.1.27
   NAD + CoA + 3-Oxo-2-methylpropanoate -> CO2 + NADH + Propionyl-CoA  (cytosol)
   Genes: DS996359_1_158

2. 3-Oxopropanoate:NAD+ oxidoreductase (decarboxylating, CoA-acetylating) (rxn02424_c0), EC 1.2.1.27
   H2O + NAD + CoA + 3-Oxo-2-methylpropanoate -> H+ + NADH + H2CO3 + Propionyl-CoA  (cytosol)
   Genes: DS996359_1_158

3. (S)-Methylmalonate semialdehyde:NAD+ oxidoreductase (CoA-propanoylating) (rxn15094_c0), EC 1.2.1.27
   NAD + CoA + (2S)-2-methyl-3-oxopropanoate -> CO2 + NADH + Propionyl-CoA  (cytosol)
   Genes: DS996359_1_158